Thiamine metabolism in an organism that the file does not name
Subsystem of Eubacterium_biforme (ChildrenGutMicrobialGEMs), a genome-scale metabolic model of an organism that the file does not name. It holds 7 reactions.

1. 1-Deoxy-D-xylulose-5-phosphate pyruvate-lyase (carboxylating), EC 2.2.1.7
   H+ + Glyceraldehyde3-phosphate + Pyruvate → CO2 + 1-deoxy-D-xylulose5-phosphate  (cytosol)
   KEGG R05636

2. ATP:4-amino-5-hydroxymethyl-2-methylpyrimidine 5-phosphotransferase, EC 2.7.1.49
   ATP + Toxopyrimidine ⇌ ADP + 4-Amino-5-phosphomethyl-2-methylpyrimidine  (cytosol)
   KEGG R03471

3. ATP:4-amino-2-methyl-5-phosphomethylpyrimidine phosphotransferase, EC 2.7.4.7
   ATP + 4-Amino-5-phosphomethyl-2-methylpyrimidine ⇌ ADP + 4-Amino-2-methyl-5-diphosphomethylpyrimidine  (cytosol)
   KEGG R04509

4. 2-Methyl-4-amino-5-hydroxymethylpyrimidine-diphosphate:4-methyl-5-, EC 2.5.1.3
   H+ + 4-Methyl-5--2-phosphoethyl-thiazole + 4-Amino-2-methyl-5-diphosphomethylpyrimidine ⇌ PPi + Thiamine phosphate  (cytosol)
   KEGG R03223

5. ATP:thiamin-phosphate phosphotransferase, EC 2.7.4.16
   ATP + Thiamine phosphate → ADP + TPP  (cytosol)
   Genes: unknown gene
   KEGG R00617

6. ATP:thiamin pyrophosphotransferase, EC 2.7.6.2
   ATP + Thiamin ⇌ AMP + TPP  (cytosol)
   KEGG R00619

7. ATP:4-methyl-5-(2-hydroxyethyl)-thiazole 2-phosphotransferase, EC 2.7.1.50
   ATP + 4-Methyl-5--2-hydroxyethyl-thiazole ⇌ ADP + 4-Methyl-5--2-phosphoethyl-thiazole  (cytosol)
   KEGG R04448